AGORA2 Helicobacter pylori 2018: Reactions with no subsystem
Organism: Helicobacter pylori 2018
1 reaction.

1. bio1
   0.0030965 10-Formyltetrahydrofolate + 0.0030965 2-Demethylmenaquinone 8 + 0.0030965 5-Methyltetrahydrofolate + 0.0030965 acyl carrier protein + 0.025011 Peptidoglycan polymer (n subunits) + 0.0030965 Adenosylcobalamin + 0.42793 L-alanine + 0.0030965 S-Adenosyl-L-methionine + 0.2467 L-arginine + 0.20083 L-asparagine + 0.20083 L-aspartate + 40.1102 ATP + 0.0030965 calcium(2+) + 0.0030965 Chloride + 0.010648 cardiolipin (tetraoctadecanoyl, n-C18:0) + 0.010648 cardiolipin (14-methyl-hexadecanoyl, anteiso-C17) + 0.010648 cardiolipin (15-methyl-hexadecanoyl, iso-C17) + 0.0030965 CoA + 0.0030965 Co2+ + 0.025011 core oligosaccharide lipid A + 0.084104 CTP + 0.0030965 Cu2+ + 0.076147 L-cysteine + 0.019451 dATP + 0.012594 dCTP + 0.012594 dGTP + DNA replication + 0.02504 dTDP-L-rhamnose + 0.019451 dTTP + 0.0030965 FAD + 0.0030965 Fe2+ + 0.0030965 Fe3+ + 0.21909 L-glutamine + 0.21909 L-glutamate + 0.50987 Glycine + 0.0030965 Reduced glutathione + 0.13541 GTP + 35.5403 H2O + 0.079264 L-histidine + 0.2418 L-isoleucine + 0.0030965 potassium + 0.02504 KDO(2)-lipid IV(A) with laurate + 0.37539 L-leucine + 0.28544 L-lysine + 0.1278 L-methionine + 0.0030965 magnesium + 0.0030965 Mn2+ + 0.0030965 Menaquinone 8 + 0.0030965 NAD+ + 0.0030965 NADP+ + 0.010648 phosphatidylethanolamine (dioctadecanoyl, n-C18:0) + 0.010648 Phosphatidylethanolamine (14-methyl-hexadecanoyl, anteiso-C17) + 0.010648 Phosphatidylethanolamine (15-methyl-hexadecanoyl, iso-C17) + 0.010648 Phosphatidylglycerol (dioctadecanoyl, n-C18:0) + 0.010648 Phosphatidylglycerol (14-methyl-hexadecanoyl, anteiso-C17) + 0.010648 Phosphatidylglycerol (15-methyl-hexadecanoyl, iso-C17) + 0.15452 L-phenylalanine + 0.0030965 Protoheme + 0.18435 L-proline + Protein biosynthesis + 0.0030965 Putrescine + 0.0030965 Pyridoxal 5-phosphate + 0.0030965 Ubiquinone-8 + 0.0030965 Riboflavin + RNA transcription + 0.17946 L-serine + 0.0030965 Siroheme + 0.0030965 sulfate + 0.0030965 Spermidine + 0.0030965 5,6,7,8-Tetrahydrofolate + 0.0030965 Thiamine diphosphate + 0.21107 L-threonine + 0.047202 L-tryptophan + 0.12068 L-tyrosine + 0.025011 Undecaprenyl diphosphate + 0.090832 UTP + 0.35223 L-valine + 0.0030965 Zinc -> 0.025011 Peptidoglycan polymer (n-1 subunits) + 40 ADP + 0.0030965 apoprotein + Produced biomass + 0.0030965 Cobinamide + 0.0030965 5,6-Dimethylbenzimidazole + 40 H+ + 39.9969 phosphate + 0.48461 Diphosphate  (cytoplasm)